Path2Models BMID000000142272: Biosynthesis of unsaturated fatty acids
Organism: Francisella tularensis subsp. holarctica FSC200
8 reactions and 7 genes.
The model assigns no subsystems; reactions are grouped by the KEGG pathway of their KEGG reaction, so a group may be only a fragment of its pathway. Arrows are two-way because the pipeline did not curate directions.

1. R07765, EC 1.3.1.93
   H(+) + NADH(2-) + (2E)-Octadecenoyl-[acp] <=> Octadecanoyl-[acyl-carrier protein] + NAD(+)  (intracellular)
   Genes: FTS_1414

2. Acyl-[acyl-carrier-protein],hydrogen-donor:oxygen oxidoreductase, EC 1.14.19.2
   Oleoyl-[acyl-carrier protein] + 2 H2O + an oxidized electron acceptor <=> Octadecanoyl-[acyl-carrier protein] + AH2 + dioxygen  (intracellular)
   Genes: FTS_1697

3. steroyl-CoA,hydrogen-donor:oxygen oxidoreductase, EC 1.14.19.1
   2 H(+) + 2 ferrocytochrome b5 + stearoyl-CoA(4-) + dioxygen <=> 2 ferricytochrome b5 + 2 H2O + oleoyl-CoA(4-)  (intracellular)
   Genes: FTS_1697

4. R07764, EC 4.2.1.134
   H2O + (2E)-Octadecenoyl-[acp] <=> 3-Hydroxyoctadecanoyl-[acp]  (intracellular)
   Genes: FTS_0540

5. R07763, EC 1.1.1.100
   H(+) + 3-Oxostearoyl-[acp] + NADPH <=> 3-Hydroxyoctadecanoyl-[acp] + NADP(+)  (intracellular)
   Genes: FTS_1110

6. R07759, EC 1.1.1.-, 1.1.1.211, 1.1.1.330
   H(+) + 3-oxooctadecanoyl-CoA(4-) + NADPH <=> 3-hydroxyoctadecanoyl-CoA(4-) + NADP(+)  (intracellular)
   Genes: FTS_1110

7. R07762, EC 2.3.1.179, 2.3.1.199, 2.3.1.41
   CO(2) + 3-Oxostearoyl-[acp] + holo-[acyl-carrier protein] <=> carboxyacetyl-[acyl-carrier protein] + palmitoyl-[acyl-carrier protein]  (intracellular)
   Genes: FTS_1108

8. Palmitoyl-CoA hydrolase, EC 3.1.2.2, 3.1.2.22
   H2O + palmitoyl-CoA <=> H(+) + palmitate + CoA  (intracellular)
   Genes: FTS_0585 or FTS_0691